P1_G5 (Mvgnu/glyclact): Nucleotides and nucleic acids
Organism: an organism or community that the file does not name
3 reactions and 5 genes.
The model file names no subsystems; reactions are grouped by the subsystem or pathway that their identifiers have in BiGG, VMH, KEGG or MetaCyc, so a group may be only a fragment of its pathway.

1. Deoxycytidine kinase, EC 2.7.1.145, 2.7.1.213, 2.7.1.74
   ATP + Deoxycytidine -> ADP + DCMP + H+  (cytosol)
   Rhea 46040, 46041; KEGG R01666; MetaNetX MNXR95433

2. Phosphoribosylformylglycinamidine synthase, EC 6.3.5.3
   ATP + N2-Formyl-N1-(5-phospho-D-ribosyl)glycinamide + L-Glutamine + H2O -> ADP + 2-(Formamido)-N1-(5-phospho-D-ribosyl)acetamidine + L-Glutamate + 2 H+ + Phosphate  (cytosol)
   Genes: (IMGEGHBA_00742 and IMGEGHBA_00747) or (IMGEGHBA_00741 and IMGEGHBA_00742 and IMGEGHBA_00747)
   Rhea 17129, 17130; MetaNetX MNXR138721

3. Uricase, EC 1.7.3.3
   2 H2O + O2 + Urate -> Allantoin + CO2 + Hydrogen peroxide  (cytosol)
   Genes: IMGEGHBA_01029 or IMGEGHBA_02877
   Rhea 30651, 30652; MetaNetX MNXR105159

Genes: IMGEGHBA_00742, IMGEGHBA_00747, IMGEGHBA_00741, IMGEGHBA_01029, IMGEGHBA_02877